One subsystem of AGORA2 Escherichia coli KTE165, a genome-scale metabolic model of Escherichia coli KTE165, version 2.01: 8 reactions and 8 genes.

reaction | equation | compartment | EC | gene rule | PMID
CMP-N-acetylneuraminate:alpha-N-acetylneuraminyl-2,3-beta-D-galactoside alpha-2,8-N-acetylneuraminyltransferase | CMP-N-acetyl-beta-neuraminate(2-) + alpha-N-acetylneuraminosyl-(2->3)-beta-D-galactosyl-(1->4)-beta-D-glucosylceramide(1-) <=> CMP + GD3 + proton | cytosol | - | A31K_RS10655 | -
CMP-N-acetylneuraminate:alpha-N-acetylneuraminyl-2,3-beta-D-galactoside alpha-2,8-N-acetylneuraminyltransferase | alpha-N-Acetylneuraminyl-2,3-beta-D-galactosyl-R + CMP-N-acetyl-beta-neuraminate(2-) <=> alpha-N-Acetylneuraminyl-2,8-alpha-N-acetylneuraminyl-2,3-beta-D- galactosyl-R + CMP + proton | cytosol | - | A31K_RS10655 | -
Acylneuraminyl hydrolase | N-acetylneuraminate + GT1b <=> GQ1 + Water | cytosol | - | WP_032238655.1 | -
Acylneuraminyl hydrolase | N-acetylneuraminate + D-galactosyl-N-acylsphingosine + proton <=> N-Acetylneuraminyl-Galactosylceramide + Water | cytosol | - | WP_032238655.1 | -
beta-L-galactose-1-phosphate phosphohydrolase | D-galactopyranose 1-phosphate + Water <=> L-Galactose + hydrogenphosphate | cytosol | - | WP_001296149.1 | -
Dolichyl-beta-D-mannosyl-phosphate dolichylphosphohydrolase | Dolichyl phosphate D-mannose, human liver homolog + 10 Water <=> dolichyl phosphate(2-) + 10 proton + 10 D-Mannose | cytosol | - | WP_001296506.1 | -
D-Galactosyl-N-acetyl-D-galactosaminyl-(N-acetylneuraminyl)-D- galactosyl-D-glucosylceramide galactohydrolase | ganglioside GM1 + Water <=> N-Acetyl-D-galactosaminyl-1,4-beta-N-acetylneuraminyl-2,3-alpha-D- galactosyl-1,4-beta-D-glucosylceramide + D-Galactose | cytosol | - | A31K_RS10935 or WP_001606904.1 | -
UDP-alpha-D-galactose:D-galactosyl-(1->4)-beta-D-glucosyl-R 3-beta-galactosyltransferase | D-Galactosyl-1,4-beta-D-glucosyl-R + UDP-D-galactose(2-) <=> D-Galactosyl-1,3-beta-D-galactosyl-1,4-beta-D-glucosyl-R + proton + UDP | cytosol | - | A31K_RS11740 or WP_000139678.1 | -

Subsystem: N-glycan degradation